One subsystem of Model Exported from COBRA Toolbox (CarolinSchulte/bacteroid-metabolism), a genome-scale metabolic model of an organism or community that the file does not name: 3 reactions and 6 genes.

reaction | equation | compartment | EC | gene rule | PMID
GABA-oxoglutarate aminotransferase | 2-Oxoglutarate + GABA ⇌ L-Glutamate + 4-Oxobutanoate | cytosol_0 | 2.6.1.19 | RL_RS00545 | -
succinate semialdehyde dehydrogenase | H2O + NAD + 4-Oxobutanoate → NADH + Succinate + 2 H+ | cytosol_0 | 1.2.1.16 | RL_RS28045 or RL_RS00540 or RL_RS28660 | -
omega amino acid-pyruvate aminotransferase | Pyruvate + GABA → L-Alanine + 4-Oxobutanoate | cytosol_0 | 2.6.1.96 | RL_RS35010 or RL_RS18215 | -

Subsystem: GABA metabolism